One subsystem of 568813.3 (emmamglass/Bacterial_Pathogens_GENRE_Database), a genome-scale metabolic model of Streptococcus suis SC84: 12 reactions and 12 genes.
The model file names no subsystems; reactions are grouped by the subsystem or pathway that their identifiers have in BiGG, VMH, KEGG or MetaCyc, so a group may be only a fragment of its pathway.
Gene identifiers with a prefix, such as ssb:SSUBM407_0844, appear to be sequence matches in KEGG and can belong to other species.

1. ATP:pantothenate 4'-phosphotransferase, EC 2.7.1.33, 2.7.1.34
   Pantetheine + ATP ⇌ Phosphopantetheine + ADP + H+  (cytosol)
   Genes: ssb:SSUBM407_0844

2. Pantetheine-Phosphate Adenylyltransferase, EC 2.7.7.3
   ATP + Phosphopantetheine → PPi + Dephospho-CoA  (cytosol)
   Genes: ssb:SSUBM407_1565

3. Dephospho-Coa Kinase, EC 2.7.1.24
   Dephospho-CoA + ATP → ADP + CoA + H+  (cytosol)
   Genes: ssb:SSUBM407_0566

4. ATP:pantothenate 4'-phosphotransferase, EC 2.7.1.33
   PAN + ATP ⇌ 4-phosphopantothenate + ADP + H+  (cytosol)
   Genes: ssb:SSUBM407_0844

5. (R)-4'-Phosphopantothenate:L-Cysteine Ligase, EC 6.3.2.5
   4-phosphopantothenate + CTP + L-Cysteine → PPi + CMP + 2 H+ + (R)-4'-Phosphopantothenoyl-L-cysteine  (cytosol)
   Genes: sui:SSUJS14_0778

6. ATP:pantothenate 4'-phosphotransferase, EC 2.7.1.33
   N-Pantothenoylcysteine + ATP ⇌ (R)-4'-Phosphopantothenoyl-L-cysteine + ADP + H+  (cytosol)
   Genes: ssb:SSUBM407_0844

7. N-[(R)-4'-Phosphopantothenoyl]-L-cysteine carboxy-lyase, EC 4.1.1.36
   (R)-4'-Phosphopantothenoyl-L-cysteine + H+ → CO2 + Phosphopantetheine  (cytosol)
   Genes: ssu:SSU05_0688

8. Acetolactate Synthase, EC 2.2.1.6
   2 Pyruvate + H+ → ALCTT + CO2  (cytosol)
   Genes: ssb:SSUBM407_1753 or ssb:SSUBM407_1754

9. 2,3-Dihydroxy-3-Methylbutanoate:Nadp+ Oxidoreductase (Isomerizing), EC 1.1.1.86
   NADPH + H+ + ALCTT ⇌ NADP + 2,3-Dihydroxy-isovalerate  (cytosol)
   Genes: ssb:SSUBM407_1752

10. 2,3-Dihydroxy-3-methylbutanoate hydro-lyase, EC 4.2.1.9
   2,3-Dihydroxy-isovalerate → H2O + 3-Methyl-2-oxobutanoate  (cytosol)
   Genes: ssb:SSUBM407_1758

11. CoA:apo-[acyl-carrier-protein] pantetheinephosphotransferase, EC 2.7.8.-, 2.7.8.7
   apo-ACP + CoA ⇌ Adenosine 3-5-bisphosphate + ACP  (cytosol)
   Genes: ssb:SSUBM407_1687

12. (R)-Pantoate:NADP+ 2-oxidoreductase, EC 1.1.1.169
   Pantoate + NADP ⇌ 2-Dehydropantoate + NADPH + H+  (cytosol)
   Genes: ssb:SSUBM407_0632 or sdz:Asd1617_00381

Genes: ssb:SSUBM407_0844, ssb:SSUBM407_1753, ssb:SSUBM407_1754, ssb:SSUBM407_0566, ssb:SSUBM407_1758, ssb:SSUBM407_1565, sui:SSUJS14_0778, ssb:SSUBM407_1687, ssu:SSU05_0688, ssb:SSUBM407_0632, sdz:Asd1617_00381, ssb:SSUBM407_1752

Subsystem: Pantothenate and CoA biosynthesis